Beta oxidation of di-unsaturated fatty acids (n-6) (peroxisomal) in Homo sapiens
Subsystem of Generic genome-scale metabolic model of Homo sapiens (saracardoso/Metabolic_Models), a genome-scale metabolic model of Homo sapiens. It holds 19 reactions and 11 genes.

1. HMR_3301, EC 1.3.3.6
   linoleoyl-CoA + O2 -> H2O2 + trans,cis,cis-2,9,12-octadecatrienoyl-CoA  (peroxisome)
   Genes: ACOX3 or ACOX1
   Evidence: PMID 8973539, 10407780, 11356167

2. HMR_3302, EC 4.2.1.17
   H2O + trans,cis,cis-2,9,12-octadecatrienoyl-CoA -> (3S)-3-hydroxylinoleoyl-CoA  (peroxisome)
   Genes: HADHA and EHHADH and ECI1 and ECI2
   Evidence: PMID 9920399, 10407780, 7923814, 9568246

3. HMR_3304, EC 1.1.1.35, 1.1.1.211
   (3S)-3-hydroxylinoleoyl-CoA + NAD+ -> 3-oxolinoleoyl-CoA + H+ + NADH  (peroxisome)
   Genes: ACAA1 and EHHADH and HSD17B4
   Evidence: PMID 7846063

4. HMR_3305, EC 2.3.1.16
   3-oxolinoleoyl-CoA + CoA -> acetyl-CoA + cis,cis-palmito-7,10-dienoyl-CoA  (peroxisome)
   Genes: ACAA1 and MYO5B
   Evidence: PMID 10407780, 9920399, 7923814, 9568246

5. HMR_3306, EC 1.3.3.6
   cis,cis-palmito-7,10-dienoyl-CoA + O2 -> H2O2 + trans,cis,cis-2,7,10-hexadecatrienoyl-CoA  (peroxisome)
   Genes: ACOX3 or ACOX1
   Evidence: PMID 8973539, 10407780, 11356167

6. HMR_3307, EC 4.2.1.17
   H2O + trans,cis,cis-2,7,10-hexadecatrienoyl-CoA -> (3S)-3-hydroxy-cis,cis-palmito-7,10-dienoyl-CoA  (peroxisome)
   Genes: HADHA and EHHADH and ECI1 and ECI2
   Evidence: PMID 9920399, 9568246, 7923814, 10407780, 7775433, 10407780

7. HMR_3309, EC 1.1.1.35, 1.1.1.211
   (3S)-3-hydroxy-cis,cis-palmito-7,10-dienoyl-CoA + NAD+ -> 3-oxo-cis,cis-7,10-hexadecadienoyl-CoA + H+ + NADH  (peroxisome)
   Genes: ACAA1 and EHHADH and HSD17B4
   Evidence: PMID 10407780, 7775433

8. HMR_3310, EC 2.3.1.16
   3-oxo-cis,cis-7,10-hexadecadienoyl-CoA + CoA -> acetyl-CoA + cis,cis-myristo-5,8-dienoyl-CoA  (peroxisome)
   Genes: ACAA1 and MYO5B
   Evidence: PMID 10407780, 9568246, 7923814, 9920399, 7775433, 10407780

9. HMR_3311, EC 1.3.3.6
   cis,cis-myristo-5,8-dienoyl-CoA + O2 -> H2O2 + trans-2-cis,cis-5,8-tetradecatrienoyl-CoA  (peroxisome)
   Genes: ACOX3 or ACOX1
   Evidence: PMID 8973539, 10407780, 11356167

10. HMR_3312, EC 4.2.1.17
   H2O + trans-2-cis,cis-5,8-tetradecatrienoyl-CoA -> 3(S)-hydroxy-(5Z,8Z)-tetradecadienoyl-CoA  (peroxisome)
   Genes: HADHA and EHHADH and ECI1 and ECI2
   Evidence: PMID 9920399, 10407780, 7923814, 9568246

11. HMR_3314, EC 1.1.1.35, 1.1.1.211
   3(S)-hydroxy-(5Z,8Z)-tetradecadienoyl-CoA + NAD+ -> 3-oxo-cis,cis-5,8-tetradecadienoyl-CoA + H+ + NADH  (peroxisome)
   Genes: ACAA1 and EHHADH and HSD17B4
   Evidence: PMID 11451959

12. HMR_3315, EC 2.3.1.16
   3-oxo-cis,cis-5,8-tetradecadienoyl-CoA + CoA -> acetyl-CoA + cis,cis-3,6-dodecadienoyl-CoA  (peroxisome)
   Genes: ACAA1 and MYO5B
   Evidence: PMID 10407780, 9920399, 7923814, 9568246

13. HMR_3316, EC 5.3.3.8
   cis,cis-3,6-dodecadienoyl-CoA -> trans,cis-lauro-2,6-dienoyl-CoA  (peroxisome)
   Genes: HADHA and EHHADH and ECI1 and ECI2
   Evidence: PMID 10407780

14. HMR_3317, EC 4.2.1.17
   H2O + trans,cis-lauro-2,6-dienoyl-CoA -> (3S)-3-hydroxydodec-cis-6-enoyl-CoA  (peroxisome)
   Genes: HADHA and EHHADH and ECI1 and ECI2
   Evidence: PMID 9920399, 10407780, 7923814, 9568246

15. HMR_3319, EC 1.1.1.35, 1.1.1.211
   (3S)-3-hydroxydodec-cis-6-enoyl-CoA + NAD+ -> 3-oxolaur-6-cis-enoyl-CoA + H+ + NADH  (peroxisome)
   Genes: ACAA1 and EHHADH and HSD17B4

16. HMR_3320, EC 2.3.1.16
   3-oxolaur-6-cis-enoyl-CoA + CoA -> 4-cis-decenoyl-CoA + acetyl-CoA  (peroxisome)
   Genes: ACAA1 and MYO5B
   Evidence: PMID 7923814, 9920399, 10407780, 9568246

17. Acyl Coenzyme A Oxidase (HMR_3321), EC 1.3.3.6
   4-cis-decenoyl-CoA -> 2-trans-4-cis-decadienoyl-CoA + 2 H+  (peroxisome)
   Genes: ACOX3 or ACOX1
   Evidence: PMID 8973539, 10407780, 11356167

18. 2, 4-Dienoyl Coenzyme A Reductase (NADPH) (HMR_3322), EC 1.3.1.34
   2-trans-4-cis-decadienoyl-CoA + H+ + NADH -> NAD+ + trans-3-decenoyl-CoA  (peroxisome)
   Genes: DECR1 or DECR2
   Evidence: PMID 7775433, 11356164

19. HMR_3323, EC 5.3.3.8
   (2E)-decenoyl-CoA <-> trans-3-decenoyl-CoA  (peroxisome)
   Genes: HADHA and EHHADH and ECI1 and ECI2

Genes: ACOX3, ACOX1, HADHA, EHHADH, ECI1, ECI2, ACAA1, HSD17B4, MYO5B, DECR1, DECR2